# Cardiolipin Biosynthesis CL(a-13:0/a-25:0/i-18:0/i-24:0)[rac] (SMP0550338)

Organism: Bos taurus
Category: Metabolite Pathway / Metabolic
Propagated by homology from SMP0371560

## Description
Cardiolipin (CL) is an important component of the inner mitochondrial membrane where it constitutes about 20% of the total lipid composition. It is essential for the optimal function of numerous enzymes that are involved in mitochondrial energy metabolism (Wikipedia). Cardiolipin biosynthesis occurs mainly in the mitochondria, but there also exists an alternative synthesis route for CDP-diacylglycerol that takes place in the endoplasmic reticulum. This second route may supplement this pathway. All membrane-localized enzymes are coloured dark green in the image. First, dihydroxyacetone phosphate (or glycerone phosphate) from glycolysis is used by the cytosolic enzyme glycerol-3-phosphate dehydrogenase [NAD(+)] to synthesize sn-glycerol 3-phosphate. Second, the mitochondrial outer membrane enzyme glycerol-3-phosphate acyltransferase esterifies an acyl-group to the sn-1 position of sn-glycerol 3-phosphate to form 1-acyl-sn-glycerol 3-phosphate (lysophosphatidic acid or LPA). Third, the enzyme 1-acyl-sn-glycerol-3-phosphate acyltransferase converts LPA into phosphatidic acid (PA or 1,2-diacyl-sn-glycerol 3-phosphate) by esterifying an acyl-group to the sn-2 position of the glycerol backbone. PA is then transferred to the inner mitochondrial membrane to continue cardiolipin synthesis. Fourth, magnesium-dependent phosphatidate cytidylyltransferase catalyzes the conversion of PA into CDP-diacylglycerol. Fifth, CDP-diacylglycerol--glycerol-3-phosphate 3-phosphatidyltransferase synthesizes phosphatidylglycerophosphate (PGP). Sixth, phosphatidylglycerophosphatase and protein-tyrosine phosphatase dephosphorylates PGP to form phosphatidylglycerol (PG). Last, cardiolipin synthase catalyzes the synthesis of cardiolipin by transferring a phosphatidyl group from a second CDP-diacylglycerol to PG. It requires a divalent metal cation cofactor.

## Reactions among these elements
1. Dihydroxyacetone phosphate + NADH => Glycerol 3-phosphate + NAD; enzyme: Glycerol-3-phosphate dehydrogenase [NAD(+)], cytoplasmic (GPD1)
2. Anteisotridecanoyl-CoA + Glycerol 3-phosphate => Coenzyme A + LysoPA(a-13:0/0:0); enzyme: Glycerol-3-phosphate acyltransferase
3. LysoPA(a-13:0/0:0) + Anteisopentacosanoyl-CoA => PA(a-13:0/a-25:0) + Coenzyme A; enzyme: 1-Acyl-sn-glycerol-3-phosphate acyltransferase epsilon
4. Cytidine triphosphate + PA(a-13:0/a-25:0) => Pyrophosphate + CDP-DG(a-13:0/a-25:0); enzyme: Phosphatidate cytidylyltransferase 2
5. CDP-DG(a-13:0/a-25:0) + Glycerol 3-phosphate => PGP(a-13:0/a-25:0) + Cytidine monophosphate; enzyme: CDP-diacylglycerol--glycerol-3-phosphate 3-phosphatidyltransferase, mitochondrial

## Proteins
Glycerol-3-phosphate dehydrogenase [NAD(+)], cytoplasmic (GPD1, Q5EA88); Glycerol-3-phosphate dehydrogenase [NAD(+)], cytoplasmic (GPD1, Q2HJE6); Phosphatidate cytidylyltransferase 2 (CDS2, A0JNC1); CDP-diacylglycerol--glycerol-3-phosphate 3-phosphatidyltransferase, mitochondrial (PGS1, Q2KJ28); Glycerol-3-phosphate acyltransferase; 1-Acyl-sn-glycerol-3-phosphate acyltransferase epsilon; Phosphatidylglycerophosphatase and protein-tyrosine phosphatase 1; Cardiolipin synthase

## Genes in the diagram
GPAM, AGPAT4, PTPMT1, CRLS1

## Metabolites
Anteisopentacosanoyl-CoA; Anteisotridecanoyl-CoA; CDP-DG(a-13:0/a-25:0); CDP-DG(i-18:0/i-24:0); Coenzyme A; Cytidine monophosphate; Cytidine triphosphate; Dihydroxyacetone phosphate; Glycerol 3-phosphate; Hydrogen Ion; LysoPA(a-13:0/0:0); NAD; NADH; PA(a-13:0/a-25:0); PG(16:0/16:0); PGP(a-13:0/a-25:0); Phosphate; Pyrophosphate; Water

## References
PMID 16305752, PMID 16276094, PMID 19393038